One subsystem of AGORA2 Klebsiella oxytoca 10 5245, a genome-scale metabolic model of Klebsiella oxytoca 10 5245, version 2.01: 27 reactions and 12 genes.
Reactions are grouped by the subsystem they have in other AGORA2 strains.

1. ATP synthase (four protons for one ATP), periplasmatic
   ADP [cytoplasm] + 4 H+ [periplasm] + phosphate [cytoplasm] -> ATP [cytoplasm] + H2O [cytoplasm] + 3 H+ [cytoplasm]

2. cytochrome oxidase bd (ubiquinol-8: 2 protons), periplasmatic
   2 H+ [cytoplasm] + 0.5 O2 [cytoplasm] + Ubiquinol-8 [cytoplasm] -> H2O [cytoplasm] + 2 H+ [periplasm] + Ubiquinone-8 [cytoplasm]

3. formate dehydrogenase (quinone-8: 2 protons), periplasmatic
   Formate [cytoplasm] + 3 H+ [cytoplasm] + Ubiquinone-8 [cytoplasm] -> CO2 [cytoplasm] + 2 H+ [periplasm] + Ubiquinol-8 [cytoplasm]

4. FMNH2-dependent monooxygenase, EC 1.14.14.5
   Reduced FMN + Isethionic acid + O2 -> FMN + glycolaldehyde + H2O + H+ + Sulfite  (cytoplasm)
   Genes: HMPREF9689_RS15650 or HMPREF9689_RS09775
   MetaNetX MNXR82815

5. FMNH2-dependent monooxygenase (methanesulfonate), EC 1.14.14.34, 1.14.14.5, 1.14.14.
   Reduced FMN + methanesulfonate + O2 -> formaldehyde + FMN + H2O + H+ + Sulfite  (cytoplasm)
   Genes: HMPREF9689_RS09775 or HMPREF9689_RS15650
   MetaNetX MNXR82816

6. FMNH2-dependent monooxygenase (ethanesulfonate)
   ethanesulfonate + Reduced FMN + O2 -> Acetaldehyde + FMN + H2O + H+ + Sulfite  (cytoplasm)
   Genes: HMPREF9689_RS15650 or HMPREF9689_RS09775
   MetaNetX MNXR82817

7. FMNH2-dependent monooxygenase (butanesulfonate), EC 1.14.14.5
   butanesulfonate + Reduced FMN + O2 -> Butanal + FMN + H2O + H+ + Sulfite  (cytoplasm)
   Genes: HMPREF9689_RS15650 or HMPREF9689_RS09775
   MetaNetX MNXR82818

8. FMN-dependent monooxygenase (hexanesulfonate)
   Reduced FMN + hexanesulfonate + O2 -> FMN + H2O + H+ + hexanal + Sulfite  (cytoplasm)
   Genes: HMPREF9689_RS15650 or HMPREF9689_RS09775
   MetaNetX MNXR94327

9. FMNH2-dependent monooxygenase (sulfoacetate)
   Reduced FMN + O2 + sulfoacetate -> FMN + glyoxylate + H2O + H+ + Sulfite  (cytoplasm)
   Genes: HMPREF9689_RS09775 or HMPREF9689_RS15650
   MetaNetX MNXR82820

10. frdo, EC 1.18.1.2
   Reduced ferredoxin + NADP+ -> Oxidized ferredoxin + H+ + NADPH  (cytoplasm)
   Genes: HMPREF9689_RS04940

11. hydrogenase (ubiquinone-8: 2 protons), periplasmatic
   Hydrogen [cytoplasm] + 2 H+ [cytoplasm] + Ubiquinone-8 [cytoplasm] -> 2 H+ [periplasm] + Ubiquinol-8 [cytoplasm]

12. NADH dehydrogenase (ubiquinone-8 ), EC 1.6.5.3
   H+ + NADH + Ubiquinone-8 -> NAD+ + Ubiquinol-8  (cytoplasm)
   Genes: HMPREF9689_RS20335
   MetaNetX MNXR83430

13. NADH dehydrogenase (ubiquinone-8 & 3.5 protons), periplasmatic
   4.5 H+ [cytoplasm] + NADH [cytoplasm] + Ubiquinone-8 [cytoplasm] -> 3.5 H+ [periplasm] + NAD+ [cytoplasm] + Ubiquinol-8 [cytoplasm]

14. Nitrate reductase (Ubiquinol-8), periplasmatic
   2 H+ [cytoplasm] + Nitrate [cytoplasm] + Ubiquinol-8 [cytoplasm] -> H2O [cytoplasm] + 2 H+ [periplasm] + Nitrite [cytoplasm] + Ubiquinone-8 [cytoplasm]

15. nitrite Reductase (NADH), EC 1.7.1.15
   5 H+ + 3 NADH + Nitrite -> 2 H2O + 3 NAD+ + Ammonium  (cytoplasm)
   Genes: 883120.3.2647_49.peg or 883120.3.4526_49.peg or 883120.3.4527_52.peg
   MetaNetX MNXR83471

16. Nitrite reductase (NADP), EC 1.7.1.4
   5 H+ + 3 NADPH + Nitrite -> 2 H2O + 3 NADP+ + Ammonium  (cytoplasm)
   Genes: 883120.3.2647_49.peg or 883120.3.4526_49.peg or 883120.3.4527_52.peg
   MetaNetX MNXR83472

17. Cytochrome oxidase, proton pump (Menaquinol), periplasmatic
   4 H+ [cytoplasm] + Menaquinol 8 [cytoplasm] + 0.5 O2 [cytoplasm] -> H2O [cytoplasm] + 4 H+ [periplasm] + Menaquinone 8 [cytoplasm]

18. NADH dehydrogenase (menaquinone-8 & 0 protons), EC 1.6.5.3
   H+ + Menaquinone 8 + NADH -> Menaquinol 8 + NAD+  (cytoplasm)
   Genes: HMPREF9689_RS20335
   MetaNetX MNXR83428

19. cytochrome oxidase bd (menaquinol-8: 2 protons), periplasmatic
   2 H+ [cytoplasm] + Menaquinol 8 [cytoplasm] + 0.5 O2 [cytoplasm] -> H2O [cytoplasm] + 2 H+ [periplasm] + Menaquinone 8 [cytoplasm]

20. Dimethyl sulfoxide reductase (Menaquinol 8), EC 1.8.5.3
   Dimethyl sulfoxide + Menaquinol 8 -> Dimethyl sulfide + H2O + Menaquinone 8  (cytoplasm)
   Genes: HMPREF9689_RS21635 and (HMPREF9689_RS16580 or HMPREF9689_RS21625) and (HMPREF9689_RS16585 or HMPREF9689_RS21630)
   MetaNetX MNXR26703

21. Dimethyl sulfoxide reductase (Menaquinol), periplasmatic
   Dimethyl sulfoxide [periplasm] + Menaquinol 8 [cytoplasm] -> Dimethyl sulfide [periplasm] + H2O [periplasm] + Menaquinone 8 [cytoplasm]

22. Nitrate reductase (Menaquinol-8), periplasmatic
   2 H+ [cytoplasm] + Menaquinol 8 [cytoplasm] + Nitrate [cytoplasm] -> H2O [cytoplasm] + 2 H+ [periplasm] + Menaquinone 8 [cytoplasm] + Nitrite [cytoplasm]

23. Trimethylamine N-oxide reductase (menaquinol 8), EC 1.6.6.9
   H+ + Menaquinol 8 + Trimethylamine N-oxide -> H2O + Menaquinone 8 + trimethylamine  (cytoplasm)
   Genes: (HMPREF9689_RS21630 or HMPREF9689_RS16585) and HMPREF9689_RS21635 and (HMPREF9689_RS21625 or HMPREF9689_RS16580)
   MetaNetX MNXR26708

24. Dimethyl sulfoxide reductase (Demethylmenaquinol 8), EC 1.8.5.3
   2-Demethylmenaquinol 8 + Dimethyl sulfoxide -> 2-Demethylmenaquinone 8 + Dimethyl sulfide + H2O  (cytoplasm)
   Genes: HMPREF9689_RS21635 and (HMPREF9689_RS16580 or HMPREF9689_RS21625) and (HMPREF9689_RS21630 or HMPREF9689_RS16585)
   MetaNetX MNXR26772

25. NADH dehydrogenase (demethylmenaquinone-8 & 0 protons), EC 1.6.5.3
   2-Demethylmenaquinone 8 + H+ + NADH -> 2-Demethylmenaquinol 8 + NAD+  (cytoplasm)
   Genes: HMPREF9689_RS20335
   MetaNetX MNXR26765

26. Dimethyl sulfoxide reductase (2-demethylmenaquinone), periplasmatic
   2-Demethylmenaquinol 8 [cytoplasm] + Dimethyl sulfoxide [periplasm] -> 2-Demethylmenaquinone 8 [cytoplasm] + Dimethyl sulfide [periplasm] + H2O [periplasm]

27. Trimethylamine N-oxide reductase (demethylmenaquinol 8), EC 1.6.6.9
   2-Demethylmenaquinol 8 + H+ + Trimethylamine N-oxide -> 2-Demethylmenaquinone 8 + H2O + trimethylamine  (cytoplasm)
   Genes: (HMPREF9689_RS16585 or HMPREF9689_RS21630) and HMPREF9689_RS21635 and (HMPREF9689_RS16580 or HMPREF9689_RS21625)
   MetaNetX MNXR26771

Genes: HMPREF9689_RS21635, HMPREF9689_RS16580, HMPREF9689_RS21625, HMPREF9689_RS16585, HMPREF9689_RS21630, HMPREF9689_RS15650, HMPREF9689_RS09775, HMPREF9689_RS04940, HMPREF9689_RS20335, 883120.3.2647_49.peg, 883120.3.4526_49.peg, 883120.3.4527_52.peg

Subsystem: Respiration